bin27.fa_assembly.RAST.mdl (vicru93/Community-scale-metabolic-modelling-in-AD): genome-scale metabolic model of an organism or community that the file does not name
File bin27.fa_assembly.RAST.mdl.xml in the GitHub repository vicru93/Community-scale-metabolic-modelling-in-AD.

The model has 786 reactions, 874 metabolites and 934 genes. Metabolites by compartment: cytosol 786, extracellular space 88.
The model file names no subsystems; reactions are grouped by the subsystem or pathway that their identifiers have in BiGG, VMH, KEGG or MetaCyc, so a group may be only a fragment of its pathway.

Subsystems (reactions, genes):
- Exchange and demand reactions: 90, 0
- Reactions with no subsystem: 72, 109
- Transport: 52, 64
- Pyrimidine metabolism: 43, 55
- Purine metabolism: 38, 51
- Glycerophospholipid metabolism: 27, 14
- Methane metabolism: 26, 49
- Porphyrin and chlorophyll metabolism: 23, 42
- Phenylalanine, tyrosine and tryptophan biosynthesis: 20, 39
- Arginine and proline metabolism: 19, 28
- Glycine, serine and threonine metabolism: 16, 33
- Glycolysis / Gluconeogenesis: 15, 62
- Valine, leucine and isoleucine biosynthesis: 15, 40
- Alanine, aspartate and glutamate metabolism: 13, 38
- Lysine biosynthesis: 12, 11
- Cysteine and methionine metabolism: 12, 19
- Histidine metabolism: 11, 21
- Terpenoid backbone biosynthesis: 10, 12
- Nicotinate and nicotinamide metabolism: 10, 8
- Fatty acid biosynthesis: 9, 5
- Riboflavin metabolism: 8, 12
- Transport, Inner Membrane: 8, 24
- Amino sugar and nucleotide sugar metabolism: 8, 8
- Streptomycin biosynthesis: 7, 11
- Transport, extracellular: 7, 22
- Inorganic Ion Transport and Metabolism: 7, 24
- Pantothenate and CoA biosynthesis: 6, 13
- Fatty acid elongation: 6, 4
- Pyruvate metabolism: 6, 16
- Pentose phosphate pathway: 6, 12
- Transport, Outer Membrane Porin: 6, 1
- methanofuran biosynthesis: 6, 5
- Thiamine metabolism: 5, 10
- One carbon pool by folate: 5, 3
- Glyoxylate and dicarboxylate metabolism: 5, 15
- Valine, leucine and isoleucine degradation: 5, 8
- Ubiquinone and other terpenoid-quinone biosynthesis: 5, 13
- Transport, Mitochondrial: 5, 10
- archaetidylserine and archaetidylethanolamine biosynthesis: 5, 2
- Citrate cycle (TCA cycle): 4, 12
- Alternate Carbon Metabolism: 4, 8
- Galactose metabolism: 4, 10
- Propanoate metabolism: 4, 22
- Lysine degradation: 4, 0
- Glycerolipid metabolism: 3, 8
- Inositol phosphate metabolism: 3, 3
- Fatty Acid Degradation: 3, 4
- Vitamin B6 metabolism: 3, 8
- Folate biosynthesis: 3, 6
- Nitrogen metabolism: 3, 12
- Peptidoglycan biosynthesis: 3, 6
- Cofactor and Prosthetic Group Biosynthesis: 3, 8
- molybdenum cofactor biosynthesis: 3, 7
- tetrahydromethanopterin biosynthesis: 3, 4
- Vitamins & Cofactor Biosynthesis: 3, 0
- Starch and sucrose metabolism: 2, 3
- Oxidative Phosphorylation: 2, 4
- Fructose and mannose metabolism: 2, 4
- Phenylalanine metabolism: 2, 11
- Transport, Nuclear: 2, 6
- Pentose and glucuronate interconversions: 2, 2
- Lipoic acid metabolism: 2, 2
- Sulfur metabolism: 2, 4
- Biotin metabolism: 2, 1
- Carbon fixation in photosynthetic organisms: 2, 4
- Fatty acid activation: 2, 2
- Butanoate metabolism: 2, 4
- long-chain fatty acid activation: 2, 2
- nucleoside and nucleotide degradation (archaea): 2, 3
- reductive acetyl coenzyme A pathway I (homoacetogenic bacteria): 2, 4
- methanogenesis from H2 and CO2: 2, 10
- factor 420 biosynthesis: 2, 4
- methyl-coenzyme M oxidation to CO2: 2, 4
- archaetidylinositol biosynthesis: 2, 1
- coenzyme M biosynthesis I: 2, 0
- (aminomethyl)phosphonate degradation: 1, 2
- Steroid hormone biosynthesis: 1, 2
- Peptidoglycan Metabolism: 1, 4
- Synthesis and degradation of ketone bodies: 1, 4
- superoxide radicals degradation: 1, 2
- Oxidoreduction of electron transfer metabolites: 1, 10
- rubber biosynthesis: 1, 2
- Glutathione metabolism: 1, 2
- Carbohydrates and related molecules: 1, 2
- Tyrosine metabolism: 1, 2
- aerobic respiration I (cytochrome c): 1, 4
- enterobacterial common antigen biosynthesis: 1, 4
- D-Alanine metabolism: 1, 2
- Nucleotide Metabolism: 1, 2
- beta-Alanine metabolism: 1, 2
- Aminobenzoate degradation: 1, 2
- Cofactor and Prosthetic Group Metabolism: 1, 4
- lactate biosynthesis (archaea): 1, 2
- biotin biosynthesis I: 1, 2
- thiazole biosynthesis II (aerobic bacteria): 1, 2
- methanogenesis from acetate: 1, 4
- S-methyl-5'-thioadenosine degradation III: 1, 1
- superpathway of branched chain amino acid biosynthesis: 1, 2
- coenzyme B/coenzyme M regeneration I (methanophenazine-dependent): 1, 15
- ATP biosynthesis: 1, 12
- thiamine diphosphate biosynthesis I (E. coli): 1, 2
- 6-hydroxymethyl-dihydropterin diphosphate biosynthesis II (Methanocaldococcus): 1, 2
- prenylated FMNH2 biosynthesis: 1, 2
- Entner-Doudoroff pathway III (semi-phosphorylative): 1, 2
- coenzyme M biosynthesis II: 1, 2
- thioredoxin pathway: 1, 2
- thiazole biosynthesis I (facultative anaerobic bacteria): 1, 2
- glycogen degradation I: 1, 4
- thiazole component of thiamine diphosphate biosynthesis I: 1, 3
- Tryptophan metabolism: 1, 0
- Nucleotide Salvage Pathway: 1, 0
- aminopropanol phosphate biosynthesis II: 1, 0
- L-lysine degradation VII: 1, 0
- iron reduction and absorption: 1, 0
- L-lysine biosynthesis I: 1, 0
- 1,3-propanediol biosynthesis (engineered): 1, 0
- Coenzyme M Biosynthesis: 1, 0
- Coenzyme B Biosynthesis: 1, 0
- trehalose biosynthesis I: 1, 0

Biomass reaction GramNegativeBiomass: 0.0332 DNA + 0.6256 Protein + 0.2202 mRNA + 0.00548423 CoM + 0.00548423 5-O-({[(2S)-1-{[(1S)-1-carboxylato-4-{[(1S)-1-carboxylato-4-{[(1S)-1,3-dicarboxylatopropyl]amino}-4-oxobutyl]amino}-4-oxobutyl]amino}-1-oxopropan-2-yl]oxy}phosphinato)-1-deoxy-1-(8-hydroxy-2,4-dioxo-2H-pyrimido[4,5-b]quinolin-3-id-10(4H)-yl)-D-ribitol + 0.00548423 Calomide + 0.00548423 HTP + 0.00548423 Tetrahydrofolate + 0.00548423 Acetyl-CoA + 0.00548423 CoA + 0.00548423 NAD + 0.00548423 NADH + 0.00548423 NADP + 0.00548423 NADPH + 0.00548423 Succinyl-CoA + 0.00548423 methanofuran b + 0.00548423 Putrescine + 0.00548423 Spermidine + 0.00548423 ACP + 0.0106068 2,3-bis-O-geranylgeranyl-sn-glycero-1-phosphoethanolamine + 0.0106068 (2S)-2,3-bis{[(3R,7R,11R)-3,7,11,15-tetramethylhexadecyl]oxy}propyl (1S,2R,3S,4S,5R,6R)-2,3,4,6-tetrahydroxy-5-(phosphonatooxy)cyclohexyl phosphate + 0.0106068 2,3-O-diphytanyl-sn-glycero-1-phospho-myo-inositol + 0.0106068 2,3-O-phytanyl-sn-glycero-1-phosphoethanolamine + 0.0106068 (2S,8S,12E,16E,20E)-2-azaniumyl-13,17,21,25-tetramethyl-5-oxido-8-{[(2E,6E,10E)-3,7,11,15-tetramethylhexadeca-2,6,10,14-tetraen-1-yl]oxy}-4,6,10-trioxa-5-phosphahexacosa-12,16,20,24-tetraen-1-oate 5-oxide + 0.0106068 (2S,8S,13R,17R,21R)-2-azaniumyl-13,17,21,25-tetramethyl-5-oxido-8-{[(3R,7R,11R)-3,7,11,15-tetramethylhexadecyl]oxy}-4,6,10-trioxa-5-phosphahexacosan-1-oate 5-oxide + 0.00432681 UDP-glucose + 0.00432681 UDP-galactose + 0.00432681 UDP-N-acetyl-D-galactosamine + 0.00432681 UDPglucuronate + 40 ATP + 40 H2O => 0.00548423 Dimethylbenzimidazole + 0.00548423 Cobinamide + 39.9945 ADP + 0.00548423 apo-ACP + 39.9945 Phosphate + 40 H+ + Biomass